One subsystem of HOT1A3_annotate_genome_gapfill_model_SEED_model (wosnat/HOT1A3-model), a genome-scale metabolic model of an organism or community that the file does not name: 13 reactions and 13 genes.
The model file names no subsystems; reactions are grouped by the subsystem or pathway that their identifiers have in BiGG, VMH, KEGG or MetaCyc, so a group may be only a fragment of its pathway.

reaction | equation | compartment | EC | gene rule | PMID
ATP:D-Gluconate 6-phosphotransferase | ATP + GLCN → ADP + H+ + 6-Phospho-D-gluconate | cytosol_0 | 2.7.1.12 | ACZ81_RS16640 | -
6 Phospho D gluconate hydro lyase2 dehydro 3 deoxy 6 phospho D gluconate forming | 6-Phospho-D-gluconate → H2O + 2-Keto-3-deoxy-6-phosphogluconate | cytosol_0 | 4.2.1.12 | ACZ81_RS11745 | -
2 dehydro 3 deoxy D gluconate 6 phosphate D glyceraldehyde 3 phosphate lyase | 2-Keto-3-deoxy-6-phosphogluconate → Pyruvate + Glyceraldehyde3-phosphate | cytosol_0 | 4.1.2.-, 4.1.2.14 | ACZ81_RS11735 or ACZ81_RS11890 | -
sedoheptulose 7 phosphate D glyceraldehyde 3 phosphate glyceronetransferase | Glyceraldehyde3-phosphate + Sedoheptulose7-phosphate ⇌ D-fructose-6-phosphate + D-Erythrose4-phosphate | cytosol_0 | 2.2.1.2 | ACZ81_RS15040 | -
Sedoheptulose 7 phosphate D glyceraldehyde 3 phosphate glycolaldehyde transferase | Glyceraldehyde3-phosphate + Sedoheptulose7-phosphate ⇌ ribose-5-phosphate + D-Xylulose5-phosphate | cytosol_0 | 2.2.1.1 | ACZ81_RS03935 | -
ATP D ribose 5 phosphate diphosphotransferase | ATP + ribose-5-phosphate ⇌ AMP + H+ + PRPP | cytosol_0 | 2.7.6.1 | ACZ81_RS07305 | -
D-Ribose 1,5-phosphomutase | Ribose 1-phosphate ⇌ ribose-5-phosphate | cytosol_0 | 5.4.2.2, 5.4.2.7 | ACZ81_RS03030 | -
D-Ribulose-5-phosphate 3-epimerase | D-Ribulose5-phosphate ⇌ D-Xylulose5-phosphate | cytosol_0 | 5.1.3.1 | ACZ81_RS01925 or ACZ81_RS17050 | -
6-Phospho-D-gluconate:NADP+ 2-oxidoreductase (decarboxylating) | NADP + 6-Phospho-D-gluconate → NADPH + CO2 + D-Ribulose5-phosphate | cytosol_0 | 1.1.1.351, 1.1.1.44 | ACZ81_RS11705 | -
beta-D-Glucose-6-phosphate:NADP+ 1-oxoreductase | NADP + beta-D-Glucose 6-phosphate → NADPH + H+ + 6-phospho-D-glucono-1-5-lactone | cytosol_0 | 1.1.1.49 | ACZ81_RS11755 | -
ATP:D-ribose 5-phosphotransferase | ATP + D-Ribose → ADP + H+ + ribose-5-phosphate | cytosol_0 | 2.7.1.15 | ACZ81_RS14565 | -
2-Deoxy-D-ribose 1-phosphate 1,5-phosphomutase | deoxyribose-1-phosphate ⇌ deoxyribose-5-phosphate | cytosol_0 | 5.4.2.7 | ACZ81_RS03030 | -
Deoxyribokinase | ADP + H+ + deoxyribose-5-phosphate ⇌ ATP + Thyminose | cytosol_0 | 2.7.1.15 | ACZ81_RS14565 | -

Genes: ACZ81_RS11735, ACZ81_RS11890, ACZ81_RS11745, ACZ81_RS01925, ACZ81_RS17050, ACZ81_RS15040, ACZ81_RS07305, ACZ81_RS11705, ACZ81_RS03935, ACZ81_RS16640, ACZ81_RS11755, ACZ81_RS14565, ACZ81_RS03030

Subsystem: Pentose phosphate pathway